"Folate biosynthesis" in an organism or community that the file does not name
Subsystem of iPfu, Genome-scale metabolic model of Pyrococcus furiosus Strain DSM 3638 (zhanglab/GEM-iPfu), a genome-scale metabolic model of an organism or community that the file does not name. It holds 11 reactions and 5 genes.

1. GTP cyclohydrolase IV (GCYH), EC 3.5.4.16
   H2O + GTP <=> Formate (For) + 7,8-Dihydroneopterin 3'-triphosphate (H2NTP)  (cytosol)
   Genes: PF1832
   Evidence: PMID 22931285, 17032654

2. 7,8-dihydroneopterin 3-triphosphate acetaldehyde-lyase (6-carboxy-5,6,7,8-tetrahydropterin and triphosphate-forming), EC 4.1.2.50
   H2O + 7,8-Dihydroneopterin 3'-triphosphate (H2NTP) => Acetaldehyde + Inorganic triphosphate + 6-Carboxy-5,6,7,8-tetrahydropterin  (cytosol)
   Genes: PF0219

3. 6-pyruvoyl tetrahydropterin synthase (PTPS-III), EC 4.1.2.60
   7,8-Dihydroneopterin 3'-triphosphate (H2NTP) <=> 6-Hydroxymethyl-7,8-dihydropterin (6-HMD) + Glycolaldehyde triphosphate  (cytosol)
   Genes: PF1278
   Evidence: PMID 22931285, 19395485
   Note: "The reference (pmid:22931285) assumed that most Thermococcales use a PTPS-III dependent bypass and provided the reference gene of Pfu. The PTPS-III reaction is R11719 (pmid:19395485)."

4. ATP:2-amino-4-hydroxy-6-hydroxymethyl-7,8-dihydropteridine 6-pyrophosphotransferase, EC 2.7.6.3
   ATP + 6-Hydroxymethyl-7,8-dihydropterin (6-HMD) <=> AMP + 6-Hydroxymethyl-7,8-dihydropterin diphosphate (6-HMDP)  (cytosol)
   Genes: PF0930

5. chorismate:L-glutamine aminotransferase, EC 2.6.1.85
   L-Glutamine (Gln-L) + Chorismate => L-Glutamic acid (Glu-L) + 4-Amino-4-deoxychorismate (ADC)  (cytosol)
   Note: "two-step reaction (see R00256 + R05552); fill the gap from chorismate (C00251) to produce 4-Aminobenzoate (C00568), which is a precursor for folate biosynthesis."

6. gapfilling reaction of biosynthesis of Terahydrofolate (THF)
   ATP + NADPH + L-Glutamic acid (Glu-L) + Proton (H+) + 7,8-Dihydropteroate (DHP) => NADP + ADP + Phosphate + 5,6,7,8-Tetrahydrofolate (THF)  (cytosol)
   Evidence: PMID 22536150, 15554970
   Note: "The reference (pimd:15554970) show the pathway to produce THF in Archaea using NADPH as cofactor. This gapfilling reaction is based on this pathway."

7. 4-amino-4-deoxychorismate pyruvate-lyase, EC 4.1.3.38
   4-Amino-4-deoxychorismate (ADC) => Pyruvate (Pyr) + 4-Aminobenzoate (4ABZ)  (cytosol)
   Note: "fill the gap from chorismate (C00251) to produce 4-Aminobenzoate (C00568), which is a precursor for folate biosynthesis."

8. 4-(beta-D-ribofuranosyl)aminobenzene 5'-phosphate synthase (RFA-P synthase), EC 2.4.2.54
   5-Phospho-alpha-D-ribose 1-diphosphate (PRPP) + 4-Aminobenzoate (4ABZ) => CO2 + Diphosphate + 4-(B-D-ribofuranosyl)aminobenzene 5'-phosphate  (cytosol)
   Genes: PF0903
   Evidence: PMID 21634403, 15262968
   Note: "The enzyme is involved in biosynthesis of tetrahydromethanopterin in archaea. It was initially thought to use 4-aminobenzoate (as R11102) as a substrate, but was later shown to utilize 4-hydroxybenzoate (as R10337) [pmid:21634403]. The reference gene is MJ_1427 from Methanocaldococcus jannaschii with 0.305 identity to PF0903."

9. 4-(beta-D-ribofuranosyl)aminobenzene 5'-phosphate synthase (RFA-P synthase), EC 2.4.2.54
   5-Phospho-alpha-D-ribose 1-diphosphate (PRPP) + 4-Hydroxybenzoate (4HBZ) => CO2 + Diphosphate + 4-(beta-D-Ribofuranosyl)phenol 5'-phosphate  (cytosol)
   Genes: PF0903
   Evidence: PMID 21634403, 15262968
   Note: "The enzyme is involved in biosynthesis of tetrahydromethanopterin in archaea. It was initially thought to use 4-aminobenzoate (as R11102) as a substrate, but was later shown to utilize 4-hydroxybenzoate (as R10337) [pmid:21634403]. The reference gene is MJ_1427 from Methanocaldococcus jannaschii with 0.305 identity to PF0903."

10. non-enzymatic isomerizing of 10-Formyl-THF and 5-Fomyl-THF
   10-Formyltetrahydrofolate <=> Folinic acid  (cytosol)

Boundary reactions, cytosol, leaves the system: Glycolaldehyde triphosphate.

Genes: PF1832, PF0930, PF0219, PF0903, PF1278